Phosphonate and phosphinate metabolism in Lactiplantibacillus plantarum
Subsystem of Lactobacillus plantarum strain 19.1 (Tjmoutinho/Lactobacillus), a genome-scale metabolic model of Lactiplantibacillus plantarum. It holds 3 reactions and 3 genes.
The model file names no subsystems; reactions are grouped by the subsystem or pathway that their identifiers have in BiGG, VMH, KEGG or MetaCyc, so a group may be only a fragment of its pathway.

- CTP + Ciliatine <=> PPi + H+ + CMPciliatine in the cytosol. CTP:ethanolamine-phosphate cytidylyltransferase (EC 2.7.7.14), encoded by 1590_._201_._peg_._2883.
- Pyruvate + Ciliatine <=> L-Alanine + Phosphonoacetaldehyde in the cytosol. (2-Aminoethyl)phosphonate:pyruvate aminotransferase (EC 2.6.1.37), encoded by 1590_._201_._peg_._2016.
- H2O + Phosphonoacetaldehyde => Phosphate + H+ + Acetaldehyde in the cytosol. 2-Phosphonoacetaldehyde phosphonohydrolase (EC 3.11.1.1), encoded by 1590_._201_._peg_._2017.

Genes: 1590_._201_._peg_._2883, 1590_._201_._peg_._2017, 1590_._201_._peg_._2016